Helicobacter pylori 26695 (SystemsBioinformatics/cbmpy): Reactions with no subsystem
Organism: Helicobacter pylori 26695
1 reaction.

reaction | equation | compartment | EC | gene rule | PMID
BIOMASS_HP_published: BiomassHP published | 0.05 5-Methyltetrahydrofolate + 5e-05 Acetyl-CoA + 0.488 L-Alanine + 0.001 AMP + 0.281 L-Arginine + 0.229 L-Asparagine + 0.229 L-Aspartate + 45.7318 ATP + 6e-06 Biotin + 0.027907 Cardiolipin (Hpylori) + 6e-06 CoA + 0.126 CTP + 0.087 L-Cysteine + 0.0247 DATP + 0.0254 DCTP + 0.0254 DGTP + 0.0247 DTTP + 1e-05 FAD + 0.25 L-Glutamine + 0.25 L-Glutamate + 0.582 Glycine + 0.203 GTP + 45.5608 H2O + 0.09 L-Histidine + 0.276 L-Isoleucine + 0.428 L-Leucine + 0.0084 Lipopolysacharide Hp specific + 0.326 L-Lysine + 0.146 L-Methionine + 6e-06 Menaquinone 6 + 0.00215 NAD+ + 5e-05 NADH + 0.00013 NADP+ + 0.0004 NADPH + 0.074894 Phosphatidylethanolamine Hp specific + 0.0276 Peptidoglycan subunit of Escherichia coli + 0.016354 Phosphatidylglycerol Hp specific + 0.176 L-Phenylalanine + 6e-06 Protoheme + 0.21 L-Proline + 0.003374 Phosphatidylserine Hp specific + 0.035 Putrescine + 0.205 L-Serine + 0.007 Spermidine + 3e-06 Succinyl-CoA + 6e-06 Thiamin + 0.241 L-Threonine + 0.054 L-Tryptophan + 0.131 L-Tyrosine + 0.003 UDPglucose + 0.136 UTP + 0.402 L-Valine => 45.5608 ADP + 45.5608 H+ + 45.5628 Phosphate + 0.7302 Diphosphate | cytosol | - | - | -